PWY-8017-2 in an organism or community that the file does not name
Subsystem of GCA_900637515.1 (dienerlab/2026_strain_course), a genome-scale metabolic model of an organism or community that the file does not name. It holds 9 reactions and 1 gene.

1. L-Aspartate:2-oxoglutarate aminotransferase (rxn00260_c0), EC 2.6.1.1, 2.6.1.57, 2.6.1.27
   2-Oxoglutarate + L-Aspartate <=> L-Glutamate + Oxaloacetate  (cytosol)
   Genes: LR134375_1_124

2. L-Tryptophan:2-oxoglutarate aminotransferase (rxn00483_c0), EC 2.6.1.1, 2.6.1.57, 2.6.1.27
   2-Oxoglutarate + L-Tryptophan <=> L-Glutamate + Indolepyruvate  (cytosol)
   Genes: LR134375_1_124

3. L-Phenylalanine:2-oxoglutarate aminotransferase (rxn00493_c0), EC 2.6.1.1, 2.6.1.57, 2.6.1.27
   2-Oxoglutarate + L-Phenylalanine <=> L-Glutamate + Phenylpyruvate  (cytosol)
   Genes: LR134375_1_124

4. L-Tyrosine:2-oxoglutarate aminotransferase (rxn00527_c0), EC 2.6.1.1, 2.6.1.57, 2.6.1.27
   2-Oxoglutarate + L-Tyrosine <=> L-Glutamate + p-hydroxyphenylpyruvate  (cytosol)
   Genes: LR134375_1_124

5. L-Cysteine:2-oxoglutarate aminotransferase (rxn00647_c0), EC 2.6.1.1, 2.6.1.57, 2.6.1.27
   2-Oxoglutarate + L-Cysteine <=> L-Glutamate + Mercaptopyruvate  (cytosol)
   Genes: LR134375_1_124

6. L-Cysteate:2-oxoglutarate aminotransferase (rxn01757_c0), EC 2.6.1.1, 2.6.1.57, 2.6.1.27
   2-Oxoglutarate + L-Cysteate <=> L-Glutamate + 3-Sulfopyruvate  (cytosol)
   Genes: LR134375_1_124

7. 3-Sulfino-L-alanine:2-oxoglutarate aminotransferase (rxn01906_c0), EC 2.6.1.1, 2.6.1.57, 2.6.1.27
   2-Oxoglutarate + 3-Sulfinoalanine <=> L-Glutamate + 3-Sulfinopyruvate  (cytosol)
   Genes: LR134375_1_124

8. 5-Hydroxy-L-tryptophan:2-oxoglutarate aminotransferase (rxn01947_c0), EC 2.6.1.1, 2.6.1.57, 2.6.1.27
   2-Oxoglutarate + 5-Hydroxy-L-tryptophan <=> L-Glutamate + 5-Hydroxyindolepyruvate  (cytosol)
   Genes: LR134375_1_124

9. L-erythro-4-Hydroxyglutamate:2-oxoglutarate aminotransferase (rxn15507_c0), EC 2.6.1.1, 2.6.1.57, 2.6.1.27
   2-Oxoglutarate + (2S,4R)-2-amino-4-hydroxypentanedioate <=> L-Glutamate + (2R)-2-hydroxy-4-oxopentanedioate  (cytosol)
   Genes: LR134375_1_124